# Cardiolipin Biosynthesis CL(12:0/12:0/18:1(11Z)/26:1(11Z)) (PW006030)

Organism: Saccharomyces cerevisiae S288C
Source: YMDB

## Reactions of these enzymes among the pathway's metabolites
1. PA(12:0/12:0) + Hydrogen Ion + Cytidine triphosphate => Pyrophosphate + CDP-DG(12:0/12:0); enzyme: Phosphatidate cytidylyltransferase (CDS1), Phosphatidate cytidylyltransferase, mitochondrial (TAM41)
2. CDP-DG(12:0/12:0) + Glycerol 3-phosphate => PGP(12:0/12:0) + Hydrogen Ion + Cytidine monophosphate; enzyme: CDP-diacylglycerol--glycerol-3-phosphate 3-phosphatidyltransferase (PGS1)
3. PGP(12:0/12:0) + Water => Phosphate + PG(12:0/12:0); enzyme: Phosphatidylglycerophosphatase GEP4, mitochondrial (GEP4)
4. PG(12:0/12:0) + CDP-DG(18:1(11Z)/26:1(11Z)) => Cytidine monophosphate + Hydrogen Ion + CL(12:0/12:0/18:1(11Z)/26:1(11Z)); enzyme: Cardiolipin synthase (CRD1)
5. CL(12:0/12:0/18:1(11Z)/26:1(11Z)) => 1-MLCL(0:0/16:0/16:0/16:0); enzyme: Cld1p (N1P9W4)
6. 2-MLCL(16:0/16:0/16:0/0:0) => CL(12:0/12:0/18:1(11Z)/26:1(11Z)); enzyme: Taz1p (N1NWI7)

## Proteins
Probable 1-acyl-sn-glycerol-3-phosphate acyltransferase (SLC1, YDL052C, P33333); Glycerol-3-phosphate O-acyltransferase 1 (GPT1, YBL011W, P32784); Glycerol-3-phosphate O-acyltransferase 2 (GPT2, YKR067W, P36148); Lysophospholipid acyltransferase (ALE1, YOR175C, Q08548); CDP-diacylglycerol--glycerol-3-phosphate 3-phosphatidyltransferase (PGS1, YCL004W, P25578); Phosphatidate cytidylyltransferase (CDS1, YBR029C, P38221); Cardiolipin synthase (CRD1, YDL142C, Q07560); Lipase 5 (TGL5, YOR081C, Q12043); Lipase 4 (TGL4, YKR089C, P36165); Phosphatidylglycerophosphatase GEP4, mitochondrial (GEP4, YHR100C, P38812); Taz1p (N1NWI7); Cld1p (N1P9W4); Mitochondrial distribution and morphology protein 35 (MDM35, YKL053C-A, O60200); Mitochondrial distribution and morphology protein 10 (MDM10, YAL010C, P18409); Maintenance of mitochondrial morphology protein 1 (MMM1, YLL006W, P41800); Mitochondrial distribution and morphology protein 34 (MDM34, YGL219C, P53083); Phosphatidate cytidylyltransferase, mitochondrial (TAM41, YGR046W, P53230); Protein UPS1, mitochondrial (UPS1, YLR193C, Q05776); Lysophosphatidic acid:oleoyl-CoA acyltransferase 1 (LOA1, YPR139C, Q06508); Mitochondrial distribution and morphology protein 12 (MDM12, YOL009C, Q92328)

## Metabolites
Coenzyme A; Glycerol 3-phosphate; Pyrophosphate; LPA(16:0/0:0); Cytidine triphosphate; Palmityl-CoA; Dihydroxyacetone phosphate; Cytidine monophosphate; NADPH; NADP; hexadec-2-enoyl-CoA; palmitoyl-CoA; hydron; water; phosphate; PA(16:0/16:1(9Z)); CL(12:0/12:0/18:1(11Z)/26:1(11Z)); 1-MLCL(0:0/16:0/16:0/16:0); 2-MLCL(16:0/16:0/16:0/0:0); CDP-DG(12:0/12:0); CDP-DG(18:1(11Z)/26:1(11Z)); PA(12:0/12:0); PG(12:0/12:0); Glycerone phosphate; PGP(12:0/12:0)